GCA_002925905.1 (dienerlab/2026_strain_course): TCA cycle VI (Helicobacter)
Organism: an organism or community that the file does not name
28 reactions and 19 genes.

1. (S)-Malate:oxygen oxidoreductase (rxn00264_c0), EC 1.1.5.4
   O2 + L-Malate => H2O2 + Oxaloacetate  (cytosol)
   Genes: PRDB01000006_1_135 or PRDB01000009_1_153
   KEGG R00360; MetaNetX MNXR101715

2. acetyl-CoA:oxaloacetate C-acetyltransferase (thioester-hydrolysing) (rxn00256_c0), EC 2.3.3.3, 2.3.3.16, 2.3.3.1
   H2O + Acetyl-CoA + Oxaloacetate => H+ + CoA + Citrate  (cytosol)
   Genes: PRDB01000002_1_630 or PRDB01000008_1_32
   KEGG R00351; MetaNetX MNXR96920

3. citrate hydroxymutase (rxn00973_c0), EC 4.2.1.3
   Citrate <=> Isocitrate  (cytosol)
   Genes: PRDB01000001_1_1084 or PRDB01000001_1_985 or PRDB01000021_1_43 or PRDB01000027_1_6
   KEGG R01324; MetaNetX MNXR95384

4. Isocitrate:NADP+ oxidoreductase (decarboxylating) (rxn00198_c0), EC 1.1.1.42
   NADP + Isocitrate => CO2 + NADPH + 2-Oxoglutarate  (cytosol)
   Genes: PRDB01000011_1_62
   KEGG R00267; MetaNetX MNXR100781

5. 2-oxoglutarate synthase (rxn31312_c0), EC 1.2.7.3
   H+ + CO2 + Succinyl-CoA + 2 Reducedferredoxin <=> 2-Oxoglutarate + CoA + 2 Oxidizedferredoxin  (cytosol)

6. Isocitrate:NADP+ oxidoreductase (decarboxylating) (rxn01387_c0), EC 1.1.1.42
   NADP + Isocitrate <=> H+ + NADPH + Oxalosuccinate  (cytosol)
   Genes: PRDB01000011_1_62
   KEGG R01899; MetaNetX MNXR105340

7. oxalosuccinate carboxy-lyase (2-oxoglutarate-forming) (rxn00199_c0), EC 1.1.1.42
   H+ + Oxalosuccinate => CO2 + 2-Oxoglutarate  (cytosol)
   Genes: PRDB01000011_1_62
   KEGG R00268; MetaNetX MNXR105305

8. Isocitrate:NADP+ oxidoreductase (rxn15278_c0), EC 1.1.1.42
   NADP + D-threo-Isocitric acid <=> H+ + NADPH + Oxalosuccinate  (cytosol)
   Genes: PRDB01000011_1_62

9. Isocitrate:NADP+ oxidoreductase (rxn15279_c0), EC 1.1.1.42
   NADP + D-erythro-Isocitric acid <=> H+ + NADPH + Oxalosuccinate  (cytosol)
   Genes: PRDB01000011_1_62

10. isocitrate hydro-lyase (cis-aconitate-forming) (rxn01388_c0), EC 4.2.1.3
   Isocitrate <=> H2O + cis-Aconitate  (cytosol)
   Genes: PRDB01000001_1_1084 or PRDB01000001_1_985 or PRDB01000021_1_43 or PRDB01000027_1_6
   KEGG R01900; MetaNetX MNXR95387

11. citrate hydro-lyase (cis-aconitate-forming) (rxn00974_c0), EC 4.2.1.3
   Citrate <=> H2O + cis-Aconitate  (cytosol)
   Genes: PRDB01000001_1_1084 or PRDB01000001_1_985 or PRDB01000021_1_43 or PRDB01000027_1_6
   KEGG R01325; MetaNetX MNXR95386

12. isocitrate hydro-lyase (cis-aconitate-forming) (rxn15280_c0), EC 4.2.1.3
   D-threo-Isocitric acid <=> H2O + cis-Aconitate  (cytosol)
   Genes: PRDB01000001_1_1084 or PRDB01000001_1_985 or PRDB01000021_1_43 or PRDB01000027_1_6

13. isocitrate hydro-lyase (cis-aconitate-forming) (rxn15281_c0), EC 4.2.1.3
   D-erythro-Isocitric acid <=> H2O + cis-Aconitate  (cytosol)
   Genes: PRDB01000001_1_1084 or PRDB01000001_1_985 or PRDB01000021_1_43 or PRDB01000027_1_6

14. citrate hydroxymutase (rxn15171_c0), EC 4.2.1.3
   Citrate <=> D-threo-Isocitric acid  (cytosol)
   Genes: PRDB01000001_1_1084 or PRDB01000001_1_985 or PRDB01000021_1_43 or PRDB01000027_1_6

15. Isocitrate:NADP+ oxidoreductase (decarboxylating) (rxn15022_c0), EC 1.1.1.42
   NADP + D-threo-Isocitric acid => CO2 + NADPH + 2-Oxoglutarate  (cytosol)
   Genes: PRDB01000011_1_62

16. citrate hydroxymutase (rxn15172_c0), EC 4.2.1.3
   Citrate <=> D-erythro-Isocitric acid  (cytosol)
   Genes: PRDB01000001_1_1084 or PRDB01000001_1_985 or PRDB01000021_1_43 or PRDB01000027_1_6

17. Isocitrate:NADP+ oxidoreductase (decarboxylating) (rxn15023_c0), EC 1.1.1.42
   NADP + D-erythro-Isocitric acid => CO2 + NADPH + 2-Oxoglutarate  (cytosol)
   Genes: PRDB01000011_1_62

18. (S)-malate hydro-lyase (fumarate-forming) (rxn00799_c0), EC 4.2.1.2
   L-Malate <=> H2O + Fumarate  (cytosol)
   Genes: PRDB01000001_1_619 or PRDB01000006_1_126 or PRDB01000006_1_93 or PRDB01000006_1_94 or PRDB01000008_1_20
   KEGG R01082; MetaNetX MNXR99705

19. fumarate reductase (rxn08527_c0), EC 1.3.5.1
   Fumarate + Menaquinol 8 => Succinate + Menaquinone 8  (cytosol)
   Genes: PRDB01000001_1_643 and (PRDB01000001_1_644 or PRDB01000001_1_645 or PRDB01000008_1_29 or PRDB01000014_1_14)

20. fumarate reductase complex (i.e. FRD, involved in anaerobic respiration, repressed in aerobic respiration) (rxn09272_c0), EC 1.3.5.1
   Succinate + Ubiquinone-8 => Fumarate + Ubiquinol-8  (cytosol)
   Genes: PRDB01000001_1_643 and (PRDB01000001_1_644 or PRDB01000001_1_645 or PRDB01000008_1_29 or PRDB01000014_1_14)

21. fumarate reductase (rxn08528_c0), EC 1.3.5.1
   Fumarate + 2-Demethylmenaquinol 8 => Succinate + 2-Demethylmenaquinone 8  (cytosol)
   Genes: PRDB01000001_1_643 and (PRDB01000001_1_644 or PRDB01000001_1_645 or PRDB01000008_1_29 or PRDB01000014_1_14)

22. Succinic dehydrogenase (rxn09417_c0), EC 1.3.5.1
   Succinate + Ubiquinone-6 => Fumarate + Ubiquinol-6  (cytosol)
   Genes: PRDB01000001_1_643 and (PRDB01000001_1_644 or PRDB01000001_1_645 or PRDB01000008_1_29 or PRDB01000014_1_14)

23. fumarate reductase (rxn10619_c0), EC 1.3.5.1
   Fumarate + Menaquinol6 => Succinate + Menaquinone6  (cytosol)
   Genes: PRDB01000001_1_643 and (PRDB01000001_1_644 or PRDB01000001_1_645 or PRDB01000008_1_29 or PRDB01000014_1_14)

24. succinate dehydrogenase (menaquinol 7:0 proton) (rxn13706_c0), EC 1.3.5.1
   Fumarate [cytosol] + mql7 [extracellular space] <=> Succinate [cytosol] + Menaquinone 7 [extracellular space]
   Genes: PRDB01000001_1_643 and (PRDB01000001_1_644 or PRDB01000001_1_645 or PRDB01000008_1_29 or PRDB01000014_1_14)

25. MDH4 (rxn10985_c0), EC 1.1.5.4
   L-Malate + Menaquinone6 => Oxaloacetate + Menaquinol6  (cytosol)
   Genes: PRDB01000006_1_135 or PRDB01000009_1_153

26. succinate dehydrogenase (methylmenaquinol 7: 0proton) (rxn13707_c0), EC 1.3.5.1
   Fumarate [cytosol] + methymenaquinol 7 [extracellular space] => Succinate [cytosol] + methylmenaquinone 7 [extracellular space]
   Genes: PRDB01000001_1_643 and (PRDB01000001_1_644 or PRDB01000001_1_645 or PRDB01000008_1_29 or PRDB01000014_1_14)

27. Malate dehydrogenase (menaquinone 8 as acceptor) (rxn08901_c0), EC 1.1.5.4
   L-Malate + Menaquinone 8 => Oxaloacetate + Menaquinol 8  (cytosol)
   Genes: PRDB01000006_1_135 or PRDB01000009_1_153

28. FAD-dependent malate dehydrogenase (rxn08900_c0), EC 1.1.5.4
   L-Malate + Ubiquinone-8 => Oxaloacetate + Ubiquinol-8  (cytosol)
   Genes: PRDB01000006_1_135 or PRDB01000009_1_153

Genes: PRDB01000011_1_62, PRDB01000002_1_630, PRDB01000008_1_32, PRDB01000006_1_135, PRDB01000009_1_153, PRDB01000001_1_619, PRDB01000006_1_126, PRDB01000006_1_93, PRDB01000006_1_94, PRDB01000008_1_20, PRDB01000001_1_1084, PRDB01000001_1_985, PRDB01000021_1_43, PRDB01000027_1_6, PRDB01000001_1_643, PRDB01000001_1_644, PRDB01000001_1_645, PRDB01000008_1_29, PRDB01000014_1_14